Citric Acid Cycle in an organism or community that the file does not name
Subsystem of NT5038 (franciscozorrilla/melanie_screen_GEMs), a genome-scale metabolic model of an organism or community that the file does not name. It holds 8 reactions and 7 genes.
The model file names no subsystems; reactions are grouped by the subsystem or pathway that their identifiers have in BiGG, VMH, KEGG or MetaCyc, so a group may be only a fragment of its pathway.

1. Oxoglutarate dehydrogenase (dihydrolipoamide S-succinyltransferase) (AKGDb), EC 2.3.1.61
   CoA + S Succinyldihydrolipoamide => Succinyl-CoA + Dihydrolipoamide  (cytosol)
   Genes: NZ_LR793266_1_886

2. Succinyl-CoA synthetase (ADP-forming) (SUCOAS), EC 6.2.1.5
   ATP + CoA + Succinate <=> ADP + Phosphate + Succinyl-CoA  (cytosol)

3. Fumarase (FUM), EC 4.2.1.2
   Fumarate + H2O <=> L-Malate  (cytosol)

4. Malate dehydrogenase (MDH), EC 1.1.1.37
   L-Malate + NAD+ <=> H+ + NADH + Oxaloacetate  (cytosol)
   Genes: NZ_LR793266_1_550

5. Citrate synthase (CS), EC 2.3.3.3
   Acetyl-CoA + H2O + Oxaloacetate => Citrate + CoA + H+  (cytosol)
   Genes: NZ_LR793266_1_675

6. Aconitase (ACONT), EC 4.2.1.3
   Citrate <=> Isocitrate  (cytosol)
   Genes: NZ_LR793266_1_674

7. Isocitrate dehydrogenase (NADP) (ICDHyr), EC 1.1.1.42
   Isocitrate + NADP+ <=> 2-Oxoglutarate + CO2 + NADPH  (cytosol)
   Genes: NZ_LR793266_1_676

8. 2-Oxogluterate dehydrogenase (AKGDH), EC 2.3.1.61
   2-Oxoglutarate + CoA + NAD+ => CO2 + NADH + Succinyl-CoA  (cytosol)
   Genes: NZ_LR793266_1_463 or (NZ_LR793266_1_886 and NZ_LR793266_1_887)